A KEGG organism pathway
Organism: Brenneria nigrifluens (Prokaryotes > Bacteria > Enterobacteria > Brenneria) (part 1 of 2)
Projected from a reference pathway through KEGG orthologs, so not all of it need apply to this organism.

Reaction sequence 1
Step 1: L-Glutamate => L-Glutamyl-tRNA(Glu). tRNA(Glu) + L-Glutamate + ATP <=> L-Glutamyl-tRNA(Glu) + Diphosphate + AMP (R05578, EC 6.1.1.17). Catalysed by glutamyl-tRNA synthetase: EH206_05635.
Step 2: L-Glutamyl-tRNA(Glu) => (S)-4-Amino-5-oxopentanoate. L-Glutamyl-tRNA(Glu) + NADPH + H+ <=> (S)-4-Amino-5-oxopentanoate + tRNA(Glu) + NADP+ (R04109, EC 1.2.1.70). Catalysed by glutamyl-tRNA reductase: EH206_10500.
Step 3: (S)-4-Amino-5-oxopentanoate => 5-Aminolevulinate. 5-Aminolevulinate <=> (S)-4-Amino-5-oxopentanoate (R02272, EC 5.4.3.8). Catalysed by glutamate-1-semialdehyde 2,1-aminomutase: hemL (EH206_05550).
Step 4: 5-Aminolevulinate => Porphobilinogen. 2 5-Aminolevulinate <=> Porphobilinogen + 2 H2O (R00036, EC 4.2.1.24). Catalysed by porphobilinogen synthase: hemB (EH206_01100).
Step 5: Porphobilinogen => Hydroxymethylbilane. 4 Porphobilinogen + H2O <=> Hydroxymethylbilane + 4 Ammonia (R00084, EC 2.5.1.61). Catalysed by hydroxymethylbilane synthase: EH206_01445.
Step 6: Hydroxymethylbilane => Uroporphyrinogen III. Hydroxymethylbilane <=> Uroporphyrinogen III + H2O (R03165, EC 4.2.1.75). Catalysed by uroporphyrinogen-III synthase: EH206_01440.
Step 7: Uroporphyrinogen III => Coproporphyrinogen III. Uroporphyrinogen III <=> Coproporphyrinogen III + 4 CO2 (R03197, EC 4.1.1.37). Catalysed by uroporphyrinogen decarboxylase: EH206_21135.
Step 8: Coproporphyrinogen III => Protoporphyrinogen IX. Coproporphyrinogen III + Oxygen <=> Protoporphyrinogen IX + 2 CO2 + 2 H2O (R03220, EC 1.3.3.3). Catalysed by coproporphyrinogen III oxidase: EH206_18110. Alternatively: Coproporphyrinogen III + 2 S-Adenosyl-L-methionine <=> Protoporphyrinogen IX + 2 CO2 + 2 L-Methionine + 2 5'-Deoxyadenosine (R06895, EC 1.3.98.3). Catalysed by oxygen-independent coproporphyrinogen III oxidase: hemN (EH206_22330).
Step 9: Protoporphyrinogen IX => Protoporphyrin. Protoporphyrinogen IX + 3 Quinone <=> Protoporphyrin + 3 Hydroquinone (R09489, EC 1.3.5.3). Catalysed by menaquinone-dependent protoporphyrinogen oxidase: EH206_01145.
Step 10: Protoporphyrin => Heme. Protoporphyrin + Fe2+ <=> Heme + 2 H+ (R00310, EC 4.98.1.1). Catalysed by protoporphyrin/coproporphyrin ferrochelatase: EH206_16625.

Reaction sequence 2
Step 1: Cob(II)yrinate a,c diamide => Adenosyl cobyrinate a,c diamide. 2 ATP + 2 Cob(II)yrinate a,c diamide + [Reduced NADPH---hemoprotein reductase] <=> 2 Triphosphate + 2 Adenosyl cobyrinate a,c diamide + [Oxidized NADPH---hemoprotein reductase] (R12184, EC 2.5.1.17). Catalysed by cob(I)alamin adenosyltransferase: cobO (EH206_10835).
Step 2: Adenosyl cobyrinate a,c diamide => Adenosyl cobyrinate hexaamide. Adenosyl cobyrinate a,c diamide + 4 L-Glutamine + 4 ATP + 4 H2O <=> Adenosyl cobyrinate hexaamide + 4 L-Glutamate + 4 Orthophosphate + 4 ADP (R05225, EC 6.3.5.10). Catalysed by adenosylcobyric acid synthase: EH206_15055.
Step 3: Adenosyl cobyrinate hexaamide => Adenosyl cobinamide. ATP + Adenosyl cobyrinate hexaamide + (R)-1-Aminopropan-2-ol <=> ADP + Orthophosphate + Adenosyl cobinamide (R07302, EC 6.3.1.10). Catalysed by adenosylcobinamide-phosphate synthase: EH206_15110.
Step 4: Adenosyl cobinamide => Adenosyl cobinamide phosphate. Adenosyl cobinamide + ATP <=> Adenosyl cobinamide phosphate + ADP (R05221, EC 2.7.1.156). Catalysed by adenosylcobinamide kinase / adenosylcobinamide-phosphate guanylyltransferase: EH206_15040. Alternatively: Adenosyl cobinamide + GTP <=> Adenosyl cobinamide phosphate + GDP (R06558, EC 2.7.1.156). Catalysed by adenosylcobinamide kinase / adenosylcobinamide-phosphate guanylyltransferase: EH206_15040.
* Alternative to steps 3-4: Adenosyl cobyrinate hexaamide => Adenosyl cobinamide phosphate. Adenosyl cobyrinate hexaamide + D-1-Aminopropan-2-ol O-phosphate + ATP <=> Adenosyl cobinamide phosphate + ADP + Orthophosphate (R06529, EC 6.3.1.10). Catalysed by adenosylcobinamide-phosphate synthase: EH206_15110.
Step 5: Adenosyl cobinamide phosphate => Adenosine-GDP-cobinamide. Adenosyl cobinamide phosphate + GTP <=> Adenosine-GDP-cobinamide + Diphosphate (R05222, EC 2.7.7.62). Catalysed by adenosylcobinamide kinase / adenosylcobinamide-phosphate guanylyltransferase: EH206_15040.
Step 6: New starting compound: Dimethylbenzimidazole => N1-(5-Phospho-alpha-D-ribosyl)-5,6-dimethylbenzimidazole. Nicotinate D-ribonucleotide + Dimethylbenzimidazole <=> Nicotinate + N1-(5-Phospho-alpha-D-ribosyl)-5,6-dimethylbenzimidazole + H+ (R04148, EC 2.4.2.21). Catalysed by nicotinate-nucleotide--dimethylbenzimidazole phosphoribosyltransferase: cobT (EH206_15025).
Step 7: N1-(5-Phospho-alpha-D-ribosyl)-5,6-dimethylbenzimidazole => alpha-Ribazole. N1-(5-Phospho-alpha-D-ribosyl)-5,6-dimethylbenzimidazole + H2O <=> alpha-Ribazole + Orthophosphate (R04594, EC 3.1.3.73). Catalysed by alpha-ribazole phosphatase: EH206_15030.
Step 8: Adenosine-GDP-cobinamide + alpha-Ribazole => Cobamide coenzyme. Cobamide coenzyme + GMP <=> Adenosine-GDP-cobinamide + alpha-Ribazole (R05223, EC 2.7.8.26). Catalysed by adenosylcobinamide-GDP ribazoletransferase: EH206_15035.

Reaction sequence 3
Step 1: Malonyl-[acyl-carrier protein] => Malonyl-[acp] methyl ester. S-Adenosyl-L-methionine + Malonyl-[acyl-carrier protein] <=> S-Adenosyl-L-homocysteine + Malonyl-[acp] methyl ester (R09543, EC 2.1.1.197). Catalysed by malonyl-CoA O-methyltransferase: bioC (EH206_07705).
Step 2: Malonyl-[acp] methyl ester => 3-Ketoglutaryl-[acp] methyl ester. Malonyl-[acp] methyl ester + Malonyl-[acyl-carrier protein] <=> 3-Ketoglutaryl-[acp] methyl ester + CO2 + Acyl-carrier protein (R10115, EC 2.3.1.179, 2.3.1.41). Catalysed by 3-oxoacyl-[acyl-carrier-protein] synthase I: EH206_06795, EH206_22605; 3-oxoacyl-[acyl-carrier-protein] synthase II: EH206_08390, EH206_19750, EH206_22620.
Step 3: 3-Ketoglutaryl-[acp] methyl ester => 3-Hydroxyglutaryl-[acp] methyl ester. 3-Ketoglutaryl-[acp] methyl ester + NADPH + H+ <=> 3-Hydroxyglutaryl-[acp] methyl ester + NADP+ (R10116, EC 1.1.1.100). Catalysed by 3-oxoacyl-[acyl-carrier protein] reductase: fabG (EH206_08380), EH206_16040, EH206_17630, EH206_20490, fabG (EH206_22615).
Step 4: 3-Hydroxyglutaryl-[acp] methyl ester => Enoylglutaryl-[acp] methyl ester. 3-Hydroxyglutaryl-[acp] methyl ester <=> Enoylglutaryl-[acp] methyl ester + H2O (R10117, EC 4.2.1.59). Catalysed by 3-hydroxyacyl-[acyl-carrier-protein] dehydratase: fabZ (EH206_17450).
Step 5: Enoylglutaryl-[acp] methyl ester => Glutaryl-[acp] methyl ester. Enoylglutaryl-[acp] methyl ester + NADPH + H+ <=> Glutaryl-[acp] methyl ester + NADP+ (R10118, EC 1.3.1.10). Catalysed by enoyl-[acyl-carrier protein] reductase I: fabI (EH206_09070).
Step 6: Glutaryl-[acp] methyl ester => 3-Ketopimeloyl-[acp] methyl ester. Glutaryl-[acp] methyl ester + Malonyl-[acyl-carrier protein] <=> 3-Ketopimeloyl-[acp] methyl ester + CO2 + Acyl-carrier protein (R10119, EC 2.3.1.179, 2.3.1.41). Catalysed by 3-oxoacyl-[acyl-carrier-protein] synthase I: EH206_06795, EH206_22605; 3-oxoacyl-[acyl-carrier-protein] synthase II: EH206_08390, EH206_19750, EH206_22620.
Step 7: 3-Ketopimeloyl-[acp] methyl ester => 3-Hydroxypimeloyl-[acp] methyl ester. 3-Ketopimeloyl-[acp] methyl ester + NADPH + H+ <=> 3-Hydroxypimeloyl-[acp] methyl ester + NADP+ (R10120, EC 1.1.1.100). Catalysed by 3-oxoacyl-[acyl-carrier protein] reductase: fabG, EH206_16040, EH206_17630, EH206_20490.
Step 8: 3-Hydroxypimeloyl-[acp] methyl ester => Enoylpimeloyl-[acp] methyl ester. 3-Hydroxypimeloyl-[acp] methyl ester <=> Enoylpimeloyl-[acp] methyl ester + H2O (R10121, EC 4.2.1.59). Catalysed by 3-hydroxyacyl-[acyl-carrier-protein] dehydratase: fabZ.
Step 9: Enoylpimeloyl-[acp] methyl ester => Pimeloyl-[acyl-carrier protein] methyl ester. Enoylpimeloyl-[acp] methyl ester + NADPH + H+ <=> Pimeloyl-[acyl-carrier protein] methyl ester + NADP+ (R10122, EC 1.3.1.10). Catalysed by enoyl-[acyl-carrier protein] reductase I: fabI.
Step 10: Pimeloyl-[acyl-carrier protein] methyl ester => Pimeloyl-[acyl-carrier protein]. Pimeloyl-[acyl-carrier protein] methyl ester + H2O <=> Pimeloyl-[acyl-carrier protein] + Methanol (R09725, EC 3.1.1.85). Catalysed by pimeloyl-[acyl-carrier protein] methyl ester esterase: bioH (EH206_01860).

Reaction sequence 4
Step 1: GTP => 2,5-Diamino-6-(5-phospho-D-ribosylamino)pyrimidin-4(3H)-one. GTP + 4 H2O <=> Formate + 2,5-Diamino-6-(5-phospho-D-ribosylamino)pyrimidin-4(3H)-one + 2 Orthophosphate (R00425, EC 3.5.4.25). Catalysed by GTP cyclohydrolase II: ribA (EH206_08925).
Step 2: 2,5-Diamino-6-(5-phospho-D-ribosylamino)pyrimidin-4(3H)-one => 5-Amino-6-(5'-phosphoribosylamino)uracil. 2,5-Diamino-6-(5-phospho-D-ribosylamino)pyrimidin-4(3H)-one + H2O <=> 5-Amino-6-(5'-phosphoribosylamino)uracil + Ammonia (R03459, EC 3.5.4.26). Catalysed by diaminohydroxyphosphoribosylaminopyrimidine deaminase / 5-amino-6-(5-phosphoribosylamino)uracil reductase: ribD (EH206_16995).
Step 3: 5-Amino-6-(5'-phosphoribosylamino)uracil => 5-Amino-6-(5'-phospho-D-ribitylamino)uracil. 5-Amino-6-(5'-phospho-D-ribitylamino)uracil + NADP+ <=> 5-Amino-6-(5'-phosphoribosylamino)uracil + NADPH + H+ (R03458, EC 1.1.1.193). Catalysed by diaminohydroxyphosphoribosylaminopyrimidine deaminase / 5-amino-6-(5-phosphoribosylamino)uracil reductase: ribD.
Step 4: 5-Amino-6-(5'-phospho-D-ribitylamino)uracil => 5-Amino-6-(1-D-ribitylamino)uracil. 5-Amino-6-(5'-phospho-D-ribitylamino)uracil + H2O <=> 5-Amino-6-(1-D-ribitylamino)uracil + Orthophosphate (R07280, EC 3.1.3.104). Catalysed by FMN hydrolase / 5-amino-6-(5-phospho-D-ribitylamino)uracil phosphatase: yigB (EH206_01485).
Step 5: New starting compound: D-Ribulose 5-phosphate => L-3,4-Dihydroxybutan-2-one 4-phosphate. D-Ribulose 5-phosphate <=> L-3,4-Dihydroxybutan-2-one 4-phosphate + Formate (R07281, EC 4.1.99.12). Catalysed by 3,4-dihydroxy 2-butanone 4-phosphate synthase: ribB (EH206_18010).
Step 6: 5-Amino-6-(1-D-ribitylamino)uracil + L-3,4-Dihydroxybutan-2-one 4-phosphate => 6,7-Dimethyl-8-(D-ribityl)lumazine. 5-Amino-6-(1-D-ribitylamino)uracil + L-3,4-Dihydroxybutan-2-one 4-phosphate <=> 6,7-Dimethyl-8-(D-ribityl)lumazine + 2 H2O + Orthophosphate (R04457, EC 2.5.1.78). Catalysed by 6,7-dimethyl-8-ribityllumazine synthase: EH206_16990.
Step 7: 6,7-Dimethyl-8-(D-ribityl)lumazine => Riboflavin. 2 6,7-Dimethyl-8-(D-ribityl)lumazine <=> Riboflavin + 5-Amino-6-(1-D-ribitylamino)uracil (R00066, EC 2.5.1.9). Catalysed by riboflavin synthase: EH206_11570.
Step 8: Riboflavin => FMN. ATP + Riboflavin <=> ADP + FMN (R00549, EC 2.7.1.26). Catalysed by riboflavin kinase / FMN adenylyltransferase: EH206_03240.
Step 9: FMN => FAD. ATP + FMN <=> Diphosphate + FAD (R00161, EC 2.7.7.2). Catalysed by riboflavin kinase / FMN adenylyltransferase: EH206_03240.

Reaction sequence 5
Step 1: Chorismate <=> 4-Hydroxybenzoate. 4-Hydroxybenzoate + Pyruvate <=> Chorismate (R01302, EC 4.1.3.40). Catalysed by chorismate lyase: EH206_19185.
Step 2: 4-Hydroxybenzoate + all-trans-Polyprenyl diphosphate => 4-Hydroxy-3-polyprenylbenzoate. all-trans-Polyprenyl diphosphate + 4-Hydroxybenzoate <=> 4-Hydroxy-3-polyprenylbenzoate + Diphosphate (R05000, EC 2.5.1.39). Catalysed by 4-hydroxybenzoate polyprenyltransferase: EH206_19180.
Step 3: 4-Hydroxy-3-polyprenylbenzoate => 2-Polyprenylphenol. 2-Polyprenylphenol + CO2 <=> 4-Hydroxy-3-polyprenylbenzoate (R04985, EC 4.1.1.98). Catalysed by 4-hydroxy-3-polyprenylbenzoate decarboxylase: EH206_01110; flavin prenyltransferase: EH206_06860.
Step 4: 2-Polyprenylphenol => 2-Polyprenyl-6-hydroxyphenol. 2-Polyprenylphenol + NADPH + H+ + Oxygen <=> 2-Polyprenyl-6-hydroxyphenol + NADP+ + H2O (R08768, EC 1.14.13.240). Catalysed by 2-polyprenylphenol 6-hydroxylase: EH206_20020.
Step 5: 2-Polyprenyl-6-hydroxyphenol => 2-Polyprenyl-6-methoxyphenol. 2-Polyprenyl-6-hydroxyphenol + S-Adenosyl-L-methionine <=> 2-Polyprenyl-6-methoxyphenol + S-Adenosyl-L-homocysteine (R08769, EC 2.1.1.222). Catalysed by 2-polyprenyl-6-hydroxyphenyl methylase / 3-demethylubiquinone-9 3-methyltransferase: ubiG (EH206_16185).
Step 6: 2-Polyprenyl-6-methoxyphenol => 2-Methoxy-6-all-trans-polyprenyl-1,4-benzoquinol. 2-Polyprenyl-6-methoxyphenol + Oxygen <=> 2-Methoxy-6-all-trans-polyprenyl-1,4-benzoquinol + H2O (R12658, EC 1.14.13.-). Catalysed by 2-octaprenyl-6-methoxyphenol hydroxylase: EH206_20015.
Step 7: 2-Methoxy-6-all-trans-polyprenyl-1,4-benzoquinol => 5-Methoxy-2-methyl-3-(all-trans-polyprenyl)benzene-1,4-diol. S-Adenosyl-L-methionine + 2-Methoxy-6-all-trans-polyprenyl-1,4-benzoquinol <=> S-Adenosyl-L-homocysteine + 5-Methoxy-2-methyl-3-(all-trans-polyprenyl)benzene-1,4-diol (R09737, EC 2.1.1.201). Catalysed by demethylmenaquinone methyltransferase / 2-methoxy-6-polyprenyl-1,4-benzoquinol methylase: ubiE (EH206_01065).
Step 8: 5-Methoxy-2-methyl-3-(all-trans-polyprenyl)benzene-1,4-diol => 3-Demethylubiquinol. 5-Methoxy-2-methyl-3-(all-trans-polyprenyl)benzene-1,4-diol + Reduced acceptor + Oxygen <=> 3-Demethylubiquinol + Acceptor + H2O (R12067, EC 1.14.99.60). Catalysed by 3-demethoxyubiquinol 3-hydroxylase: EH206_15705.
Step 9: 3-Demethylubiquinol => Ubiquinol. S-Adenosyl-L-methionine + 3-Demethylubiquinol <=> S-Adenosyl-L-homocysteine + Ubiquinol (R12657, EC 2.1.1.64). Catalysed by 2-polyprenyl-6-hydroxyphenyl methylase / 3-demethylubiquinone-9 3-methyltransferase: ubiG.

Reaction sequence 6 (genes listed for only part of it)
Step 1: GTP => Formamidopyrimidine nucleoside triphosphate. GTP + H2O <=> Formamidopyrimidine nucleoside triphosphate (R00428, EC 3.5.4.16). Catalysed by GTP cyclohydrolase IA: folE (EH206_13245).
Step 2: Formamidopyrimidine nucleoside triphosphate => 2,5-Diaminopyrimidine nucleoside triphosphate. Formamidopyrimidine nucleoside triphosphate + H2O <=> 2,5-Diaminopyrimidine nucleoside triphosphate + Formate (R05046, EC 3.5.4.16). Catalysed by GTP cyclohydrolase IA: folE.
Step 3: 2,5-Diaminopyrimidine nucleoside triphosphate <=> 2,5-Diamino-6-(5'-triphosphoryl-3',4'-trihydroxy-2'-oxopentyl)-amino-4-oxopyrimidine (R05048, EC 3.5.4.16). Catalysed by GTP cyclohydrolase IA: folE.
Step 4: 2,5-Diamino-6-(5'-triphosphoryl-3',4'-trihydroxy-2'-oxopentyl)-amino-4-oxopyrimidine => 7,8-Dihydroneopterin 3'-triphosphate. 7,8-Dihydroneopterin 3'-triphosphate + H2O <=> 2,5-Diamino-6-(5'-triphosphoryl-3',4'-trihydroxy-2'-oxopentyl)-amino-4-oxopyrimidine (R04639, EC 3.5.4.16). Catalysed by GTP cyclohydrolase IA: folE.
Step 5: 7,8-Dihydroneopterin 3'-triphosphate => Dihydroneopterin phosphate. 7,8-Dihydroneopterin 3'-triphosphate + H2O <=> Dihydroneopterin phosphate + Diphosphate (R04638, EC 3.6.1.67). Catalysed by dihydroneopterin triphosphate diphosphatase: EH206_12590.
Step 6: Dihydroneopterin phosphate => 7,8-Dihydroneopterin. Reaction R04621. No gene is listed for this step.
* Alternative to steps 5-6: 7,8-Dihydroneopterin 3'-triphosphate => 7,8-Dihydroneopterin. 7,8-Dihydroneopterin 3'-triphosphate + 3 H2O <=> 7,8-Dihydroneopterin + 3 Orthophosphate (R04620, EC 3.1.3.1). Catalysed by alkaline phosphatase: EH206_01865.
Step 7: 7,8-Dihydroneopterin => 6-(Hydroxymethyl)-7,8-dihydropterin. 7,8-Dihydroneopterin <=> Glycolaldehyde + 6-(Hydroxymethyl)-7,8-dihydropterin (R03504, EC 4.1.2.25). Catalysed by 7,8-dihydroneopterin aldolase/epimerase/oxygenase: EH206_04255.
Step 8: 6-(Hydroxymethyl)-7,8-dihydropterin => 6-Hydroxymethyl-7,8-dihydropterin diphosphate. ATP + 6-(Hydroxymethyl)-7,8-dihydropterin <=> AMP + 6-Hydroxymethyl-7,8-dihydropterin diphosphate (R03503, EC 2.7.6.3). Catalysed by 2-amino-4-hydroxy-6-hydroxymethyldihydropteridine diphosphokinase: folK (EH206_05495).
Step 9: From the product of step 7: 6-(Hydroxymethyl)-7,8-dihydropterin => Dihydropteroate. 6-(Hydroxymethyl)-7,8-dihydropterin + 4-Aminobenzoate <=> Dihydropteroate + H2O (R03066, EC 2.5.1.15). Catalysed by dihydropteroate synthase: EH206_18850.
Step 10: From the product of step 8: 6-Hydroxymethyl-7,8-dihydropterin diphosphate => Dihydropteroate. 6-Hydroxymethyl-7,8-dihydropterin diphosphate + 4-Aminobenzoate <=> Diphosphate + Dihydropteroate (R03067, EC 2.5.1.15). Catalysed by dihydropteroate synthase: EH206_18850.
Step 11: Dihydropteroate => Dihydrofolate. ATP + Dihydropteroate + L-Glutamate <=> ADP + Orthophosphate + Dihydrofolate (R02237, EC 6.3.2.12, 6.3.2.17). Catalysed by dihydrofolate synthase / folylpolyglutamate synthase: EH206_06840.
Step 12: Dihydrofolate <=> Tetrahydrofolate. Tetrahydrofolate + NAD+ <=> Dihydrofolate + NADH + H+ (R00936, EC 1.5.1.3). Catalysed by dihydrofolate reductase: EH206_03300. Alternatively: Tetrahydrofolate + NADP+ <=> Dihydrofolate + NADPH + H+ (R00939, EC 1.5.1.3). Catalysed by dihydrofolate reductase: EH206_03300.

Reaction sequence 7 (genes listed for only part of it)
Step 1: Sulfur-carrier protein => Adenylyl-[sulfur-carrier protein]. Sulfur-carrier protein + ATP <=> Adenylyl-[sulfur-carrier protein] + Diphosphate (R07459, EC 2.7.7.73). Catalysed by sulfur carrier protein ThiS adenylyltransferase: EH206_21160.
Step 2: Adenylyl-[sulfur-carrier protein] => Thiocarboxy-[sulfur-carrier protein]. [Enzyme]-S-sulfanylcysteine + Adenylyl-[sulfur-carrier protein] + Reduced acceptor <=> AMP + Thiocarboxy-[sulfur-carrier protein] + [Enzyme]-cysteine + Acceptor (R07461, EC 2.8.1.4). Catalysed by tRNA uracil 4-sulfurtransferase: thiI (EH206_16955).
Step 3: New starting compound: L-Tyrosine => Iminoglycine. L-Tyrosine + S-Adenosyl-L-methionine + Reduced acceptor <=> Iminoglycine + 4-Cresol + 5'-Deoxyadenosine + L-Methionine + Acceptor (R10246, EC 4.1.99.19). Catalysed by 2-iminoacetate synthase: thiH (EH206_21175).
Step 4: 1-Deoxy-D-xylulose 5-phosphate + Iminoglycine + Thiocarboxy-[sulfur-carrier protein] => 2-[(2R,5Z)-2-Carboxy-4-methylthiazol-5(2H)-ylidene]ethyl phosphate. 1-Deoxy-D-xylulose 5-phosphate + Iminoglycine + Thiocarboxy-[sulfur-carrier protein] <=> 2-[(2R,5Z)-2-Carboxy-4-methylthiazol-5(2H)-ylidene]ethyl phosphate + Sulfur-carrier protein + 2 H2O (R10247, EC 2.8.1.10). Catalysed by thiazole synthase: EH206_21170.
Step 5: 2-[(2R,5Z)-2-Carboxy-4-methylthiazol-5(2H)-ylidene]ethyl phosphate => 2-(2-Carboxy-4-methylthiazol-5-yl)ethyl phosphate. Reaction R09977. No gene is listed for this step.
Step 6: New starting compound: Aminoimidazole ribotide => 4-Amino-2-methyl-5-(phosphooxymethyl)pyrimidine. Aminoimidazole ribotide + S-Adenosyl-L-methionine <=> 4-Amino-2-methyl-5-(phosphooxymethyl)pyrimidine + 5'-Deoxyadenosine + L-Methionine + Formate + CO (R03472, EC 4.1.99.17). Catalysed by phosphomethylpyrimidine synthase: thiC (EH206_21150).
Step 7: 4-Amino-2-methyl-5-(phosphooxymethyl)pyrimidine => 4-Amino-5-hydroxymethyl-2-methylpyrimidine diphosphate. ATP + 4-Amino-2-methyl-5-(phosphooxymethyl)pyrimidine <=> ADP + 4-Amino-5-hydroxymethyl-2-methylpyrimidine diphosphate (R04509, EC 2.7.4.7). Catalysed by hydroxymethylpyrimidine/phosphomethylpyrimidine kinase: thiD (EH206_06270).
Step 8: 4-Amino-5-hydroxymethyl-2-methylpyrimidine diphosphate + 2-(2-Carboxy-4-methylthiazol-5-yl)ethyl phosphate => Thiamin monophosphate. 4-Amino-5-hydroxymethyl-2-methylpyrimidine diphosphate + 2-(2-Carboxy-4-methylthiazol-5-yl)ethyl phosphate <=> Thiamin monophosphate + Diphosphate + CO2 (R10712, EC 2.5.1.3). Catalysed by thiamine-phosphate pyrophosphorylase: EH206_21155.
Step 9: Thiamin monophosphate => Thiamin diphosphate. ATP + Thiamin monophosphate <=> ADP + Thiamin diphosphate (R00617, EC 2.7.4.16). Catalysed by thiamine-monophosphate kinase: EH206_16980.

Reaction sequence 8
Step 1: L-Glutamyl-tRNA(Glu) => (S)-4-Amino-5-oxopentanoate. Reaction R04109 (EH206_10500), as in step 2 of reaction sequence 1.
Step 2: (S)-4-Amino-5-oxopentanoate => 5-Aminolevulinate. Reaction R02272 (hemL), as in step 3 of reaction sequence 1.
Step 3: 5-Aminolevulinate => Porphobilinogen. Reaction R00036 (hemB), as in step 4 of reaction sequence 1.
Step 4: Porphobilinogen => Hydroxymethylbilane. Reaction R00084 (EH206_01445), as in step 5 of reaction sequence 1.
Step 5: Hydroxymethylbilane => Uroporphyrinogen III. Reaction R03165 (EH206_01440), as in step 6 of reaction sequence 1.
Step 6: Uroporphyrinogen III => Precorrin 2. 2 S-Adenosyl-L-methionine + Uroporphyrinogen III <=> 2 S-Adenosyl-L-homocysteine + Precorrin 2 (R03194, EC 2.1.1.107). Catalysed by uroporphyrin-III C-methyltransferase / precorrin-2 dehydrogenase / sirohydrochlorin ferrochelatase: cobA (EH206_02065), cobA (EH206_04410); uroporphyrin-III C-methyltransferase: EH206_01435.
Step 7: Precorrin 2 => Sirohydrochlorin. Precorrin 2 + NAD+ <=> Sirohydrochlorin + NADH + H+ (R03947, EC 1.3.1.76). Catalysed by uroporphyrin-III C-methyltransferase / precorrin-2 dehydrogenase / sirohydrochlorin ferrochelatase: cobA.
Step 8: Sirohydrochlorin => Siroheme. Siroheme + 2 H+ <=> Fe2+ + Sirohydrochlorin (R02864, EC 4.99.1.4). Catalysed by uroporphyrin-III C-methyltransferase / precorrin-2 dehydrogenase / sirohydrochlorin ferrochelatase: cobA.

Reaction sequence 9
Step 1: Chorismate <=> 4-Hydroxybenzoate. Reaction R01302 (EH206_19185), as in step 1 of reaction sequence 5.
Step 2: 4-Hydroxybenzoate + all-trans-Polyprenyl diphosphate => 4-Hydroxy-3-polyprenylbenzoate. Reaction R05000 (EH206_19180), as in step 2 of reaction sequence 5.
Step 3: 4-Hydroxy-3-polyprenylbenzoate => 2-Polyprenylphenol. Reaction R04985 (EH206_01110, EH206_06860), as in step 3 of reaction sequence 5.
Step 4: 2-Polyprenylphenol => 2-Polyprenyl-6-hydroxyphenol. 2-Polyprenylphenol + Prephenate + Acceptor <=> 2-Polyprenyl-6-hydroxyphenol + Phenylpyruvate + CO2 + Reduced acceptor (R13439, EC 1.97.1.15). Catalysed by 2-(all-trans-polyprenyl)phenol 6-hydroxylase (prephenate) UbiU: EH206_18675; 2-(all-trans-polyprenyl)phenol 6-hydroxylase (prephenate) UbiV: EH206_18680.
Step 5: 2-Polyprenyl-6-hydroxyphenol => 2-Polyprenyl-6-methoxyphenol. Reaction R08769 (ubiG), as in step 5 of reaction sequence 5.
Step 6: 2-Polyprenyl-6-methoxyphenol => 2-Methoxy-6-all-trans-polyprenyl-1,4-benzoquinol. 2-Polyprenyl-6-methoxyphenol + Prephenate + Acceptor <=> 2-Methoxy-6-all-trans-polyprenyl-1,4-benzoquinol + Phenylpyruvate + CO2 + Reduced acceptor (R13440, EC 1.97.1.15). Catalysed by 2-(all-trans-polyprenyl)phenol 6-hydroxylase (prephenate) UbiU: EH206_18675; 2-(all-trans-polyprenyl)phenol 6-hydroxylase (prephenate) UbiV: EH206_18680.
Step 7: 2-Methoxy-6-all-trans-polyprenyl-1,4-benzoquinol => 5-Methoxy-2-methyl-3-(all-trans-polyprenyl)benzene-1,4-diol. Reaction R09737 (ubiE), as in step 7 of reaction sequence 5.
Step 8: 5-Methoxy-2-methyl-3-(all-trans-polyprenyl)benzene-1,4-diol => 3-Demethylubiquinol. 5-Methoxy-2-methyl-3-(all-trans-polyprenyl)benzene-1,4-diol + Prephenate + Acceptor <=> 3-Demethylubiquinol + Phenylpyruvate + CO2 + Reduced acceptor (R13441, EC 1.97.1.15). Catalysed by 2-(all-trans-polyprenyl)phenol 6-hydroxylase (prephenate) UbiU: EH206_18675; 2-(all-trans-polyprenyl)phenol 6-hydroxylase (prephenate) UbiV: EH206_18680.
Step 9: 3-Demethylubiquinol => Ubiquinol. Reaction R12657 (ubiG), as in step 9 of reaction sequence 5.

Reaction sequence 10
Step 1: D-Erythrose 4-phosphate <=> 4-Phospho-D-erythronate. D-Erythrose 4-phosphate + NAD+ + H2O <=> 4-Phospho-D-erythronate + NADH + H+ (R01825, EC 1.2.1.72). Catalysed by D-erythrose 4-phosphate dehydrogenase: EH206_03010.
Step 2: 4-Phospho-D-erythronate <=> 2-Oxo-3-hydroxy-4-phosphobutanoate. 4-Phospho-D-erythronate + NAD+ <=> 2-Oxo-3-hydroxy-4-phosphobutanoate + NADH + H+ (R04210, EC 1.1.1.290). Catalysed by erythronate-4-phosphate dehydrogenase: pdxB (EH206_06810).
Step 3: 2-Oxo-3-hydroxy-4-phosphobutanoate <=> O-Phospho-4-hydroxy-L-threonine. O-Phospho-4-hydroxy-L-threonine + 2-Oxoglutarate <=> 2-Oxo-3-hydroxy-4-phosphobutanoate + L-Glutamate (R05085, EC 2.6.1.52). Catalysed by phosphoserine aminotransferase: serC (EH206_12970).
Step 4: O-Phospho-4-hydroxy-L-threonine => 2-Amino-3-oxo-4-phosphonooxybutyrate. O-Phospho-4-hydroxy-L-threonine + NAD+ <=> 2-Amino-3-oxo-4-phosphonooxybutyrate + NADH + H+ (R05681, EC 1.1.1.262). Catalysed by 4-hydroxythreonine-4-phosphate dehydrogenase: pdxA (EH206_03320).
Step 5: 2-Amino-3-oxo-4-phosphonooxybutyrate => 3-Amino-2-oxopropyl phosphate. 2-Amino-3-oxo-4-phosphonooxybutyrate <=> 3-Amino-2-oxopropyl phosphate + CO2 (R07406, EC 1.1.1.262). Catalysed by 4-hydroxythreonine-4-phosphate dehydrogenase: pdxA.
Step 6: 3-Amino-2-oxopropyl phosphate => Pyridoxine phosphate. 3-Amino-2-oxopropyl phosphate + 1-Deoxy-D-xylulose 5-phosphate <=> Pyridoxine phosphate + Orthophosphate + 2 H2O (R05838, EC 2.6.99.2). Catalysed by pyridoxine 5-phosphate synthase: EH206_05725.
Step 7: Pyridoxine phosphate => Pyridoxal phosphate. Pyridoxine phosphate + Oxygen <=> Hydrogen peroxide + Pyridoxal phosphate (R00278, EC 1.4.3.5). Catalysed by pyridoxamine 5'-phosphate oxidase: pdxH (EH206_11500).

Reaction sequence 11
Step 1: L-Glutamine => Carbamoyl phosphate. 2 ATP + L-Glutamine + HCO3- + H2O <=> 2 ADP + Orthophosphate + L-Glutamate + Carbamoyl phosphate (R00575, EC 6.3.5.5). Catalysed by carbamoyl-phosphate synthase large subunit: EH206_03275; carbamoyl-phosphate synthase small subunit: EH206_03270.
Step 2: Carbamoyl phosphate => N-Carbamoyl-L-aspartate. Carbamoyl phosphate + L-Aspartate <=> Orthophosphate + N-Carbamoyl-L-aspartate (R01397, EC 2.1.3.2). Catalysed by aspartate carbamoyltransferase catalytic subunit: pyrB (EH206_20140); aspartate carbamoyltransferase regulatory subunit: EH206_20145.
Step 3: N-Carbamoyl-L-aspartate => (S)-Dihydroorotate. (S)-Dihydroorotate + H2O <=> N-Carbamoyl-L-aspartate (R01993, EC 3.5.2.3). Catalysed by dihydroorotase: EH206_08325.

Name of this pathway: Biosynthesis of cofactors - Brenneria nigrifluens
KEGG pathway bng01240
Class: Pathway map
